One subsystem of GCF_964247825.1 (pascalaldo/bigg_models_data), a genome-scale metabolic model of an organism or community that the file does not name: 7 reactions and 27 genes.
The model file names no subsystems; reactions are grouped by the subsystem or pathway that their identifiers have in BiGG, VMH, KEGG or MetaCyc, so a group may be only a fragment of its pathway.

1. CELLBpts_2
   Cellobiose [extracellular space] + 2 H+ [cytosol] + Phosphoenolpyruvate [cytosol] => Cellobiose 6 phosphate C12H21O14P [cytosol] + Pyruvate [cytosol]
   Genes: CLOINNGCF_964247825_08550 or (CLOINNGCF_964247825_17790 and CLOINNGCF_964247825_17795) or (CLOINNGCF_964247825_02815 and CLOINNGCF_964247825_08450 and CLOINNGCF_964247825_08490) or (CLOINNGCF_964247825_02815 and CLOINNGCF_964247825_09975 and CLOINNGCF_964247825_09980) or (CLOINNGCF_964247825_08550 and CLOINNGCF_964247825_13510 and CLOINNGCF_964247825_19825)

2. DACHpts
   Diacetylchitobiose [extracellular space] + Phosphoenolpyruvate [cytosol] => Diacetylchitobiose-6-phosphate [cytosol] + Pyruvate [cytosol]
   Genes: CLOINNGCF_964247825_16060 and CLOINNGCF_964247825_16065 and CLOINNGCF_964247825_16070

3. FUCpts
   L-fuculose [extracellular space] + Phosphoenolpyruvate [cytosol] => L-Fuculose 1-phosphate [cytosol] + Pyruvate [cytosol]

4. GLCADpts
   Alpha D-glucose [extracellular space] + Phosphoenolpyruvate [cytosol] => Alpha-D-glucose 6 phosphate [cytosol] + Pyruvate [cytosol]
   Genes: CLOINNGCF_964247825_05265 or CLOINNGCF_964247825_08185 or CLOINNGCF_964247825_14910 or CLOINNGCF_964247825_14925 or (CLOINNGCF_964247825_05255 and CLOINNGCF_964247825_05635)

5. D-sorbitol transport via PEP:Pyr PTS
   Phosphoenolpyruvate [cytosol] + D-Sorbitol [extracellular space] => Pyruvate [cytosol] + D-Sorbitol 6-phosphate [cytosol]
   Genes: (CLOINNGCF_964247825_13280 and CLOINNGCF_964247825_17340) or (CLOINNGCF_964247825_06935 and CLOINNGCF_964247825_20275 and CLOINNGCF_964247825_20280) or (CLOINNGCF_964247825_06965 and CLOINNGCF_964247825_20275 and CLOINNGCF_964247825_20280 and CLOINNGCF_964247825_20285)

6. TGTpts
   Phosphoenolpyruvate [cytosol] + Tagatose [extracellular space] => Pyruvate [cytosol] + D-Tagatose 6-phosphate [cytosol]
   Genes: CLOINNGCF_964247825_16990

7. UACCpts
   H2O [cytosol] + Phosphoenolpyruvate [cytosol] + UDP-N-acetyl-3-O-(1-carboxyvinyl)-D-glucosamine [extracellular space] => 3 H+ [cytosol] + Phosphate [cytosol] + Pyruvate [cytosol] + UDP-N-acetyl-3-O-(1-carboxyvinyl)-D-glucosamine [cytosol]

Genes: CLOINNGCF_964247825_08550, CLOINNGCF_964247825_17790, CLOINNGCF_964247825_17795, CLOINNGCF_964247825_02815, CLOINNGCF_964247825_08450, CLOINNGCF_964247825_08490, CLOINNGCF_964247825_09975, CLOINNGCF_964247825_09980, CLOINNGCF_964247825_13510, CLOINNGCF_964247825_19825, CLOINNGCF_964247825_16060, CLOINNGCF_964247825_16065, CLOINNGCF_964247825_16070, CLOINNGCF_964247825_05265, CLOINNGCF_964247825_08185, CLOINNGCF_964247825_14910, CLOINNGCF_964247825_14925, CLOINNGCF_964247825_05255, CLOINNGCF_964247825_05635, CLOINNGCF_964247825_13280, CLOINNGCF_964247825_17340, CLOINNGCF_964247825_06935, CLOINNGCF_964247825_20275, CLOINNGCF_964247825_20280, CLOINNGCF_964247825_06965, CLOINNGCF_964247825_20285, CLOINNGCF_964247825_16990

Subsystem: PEP-dependent transporter